One subsystem of 6C06 (sirno/niche_expansion_data), a genome-scale metabolic model of an organism or community that the file does not name: 9 reactions and 3 genes.
The model file names no subsystems; reactions are grouped by the subsystem or pathway that their identifiers have in BiGG, VMH, KEGG or MetaCyc, so a group may be only a fragment of its pathway.

1. FASm220
   3 H+ + (S)-Methylmalonyl-CoA + 2 Nicotinamide adenine dinucleotide phosphate - reduced + Arachidic acid → CO2 + Coenzyme A + H2O + 2 Nicotinamide adenine dinucleotide phosphate + Methyl behenic acid  (cytosol)
   Genes: SEED_fig_67572_6_peg_2660

2. FASm240
   3 H+ + (S)-Methylmalonyl-CoA + 2 Nicotinamide adenine dinucleotide phosphate - reduced + Methyl behenic acid → CO2 + Coenzyme A + H2O + 2 Nicotinamide adenine dinucleotide phosphate + Dimethyl lignoceric acid  (cytosol)
   Genes: SEED_fig_67572_6_peg_2660

3. FASm260
   3 H+ + (S)-Methylmalonyl-CoA + 2 Nicotinamide adenine dinucleotide phosphate - reduced + Dimethyl lignoceric acid → CO2 + Coenzyme A + H2O + 2 Nicotinamide adenine dinucleotide phosphate + Tri-methyl hexacosanoate  (cytosol)
   Genes: SEED_fig_67572_6_peg_2660

4. FASm280
   3 H+ + (S)-Methylmalonyl-CoA + 2 Nicotinamide adenine dinucleotide phosphate - reduced + Tri-methyl hexacosanoate → CO2 + Coenzyme A + H2O + 2 Nicotinamide adenine dinucleotide phosphate + Tetra-methyl octacosanoate  (cytosol)
   Genes: SEED_fig_67572_6_peg_2660

5. PDIMAS
   2 H+ + 2 Tetra-methyl octacosanoate + Phthiocerol A → 2 H2O + Phthiocerol dimycocerosate A (Mtb)  (cytosol)

6. PREPTHS
   14 H+ + 2 Malonyl-CoA + 2 (S)-Methylmalonyl-CoA + 10 Nicotinamide adenine dinucleotide phosphate - reduced + Eicosanoyl-ACP (n-C20:0) → 2 CO2 + 4 Coenzyme A + 5 H2O + 10 Nicotinamide adenine dinucleotide phosphate + Phthiocerol precursor bound ACP  (cytosol)
   Genes: SEED_fig_67572_6_peg_3050 and SEED_fig_67572_6_peg_3052

7. PREPHACPH
   H2O + Phthiocerol precursor bound ACP → Acyl carrier protein + H+ + Phthiocerol precursor  (cytosol)

8. PHTHDLS
   H+ + Phthiocerol precursor → CO2 + Phthiodolone  (cytosol)

9. PHTHS
   S-Adenosyl-L-methionine + Nicotinamide adenine dinucleotide phosphate - reduced + Phthiodolone → S-Adenosyl-L-homocysteine + Nicotinamide adenine dinucleotide phosphate + Phthiocerol A  (cytosol)

Subsystem: Membrane Metabolism